One subsystem of ecoli-GEM-notannoted (hongzhonglu/AlphaGEM), a genome-scale metabolic model of Escherichia coli str. K-12 substr. MG1655: 23 reactions and 24 genes.
The model file names no subsystems; reactions are grouped by the subsystem or pathway that their identifiers have in BiGG, VMH, KEGG or MetaCyc, so a group may be only a fragment of its pathway.

reaction | equation | compartment | EC | gene rule | PMID
3-deoxy-D-arabino-heptulosonate 7-phosphate synthetase | H2O + D-Erythrose 4-phosphate + Phosphoenolpyruvate → Phosphate + 2-Dehydro-3-deoxy-D-arabino-heptonate 7-phosphate | cytoplasm | 2.5.1.54 | aroF [b2601] or aroG [b0754] or aroH [b1704] | -
3-dehydroquinate synthase | 2-Dehydro-3-deoxy-D-arabino-heptonate 7-phosphate → 3-Dehydroquinate + Phosphate | cytoplasm | 4.2.3.4 | aroB [b3389] | -
3-dehydroquinate dehydratase, irreversible | 3-Dehydroquinate → H2O + 3-Dehydroshikimate | cytoplasm | 4.2.1.10 | aroD [b1693] | -
shikimate dehydrogenase | 3-Dehydroshikimate + H+ + NADPH ⇌ Shikimate + NADP+ | cytoplasm | - | aroE [b3281] or ydiB [b1692] | -
shikimate kinase | ATP + Shikimate → Shikimate 5-phosphate + H+ + ADP | cytoplasm | - | aroK [b3390] or aroL [b0388] | -
3-phosphoshikimate 1-carboxyvinyltransferase | Shikimate 5-phosphate + Phosphoenolpyruvate ⇌ Phosphate + 5-O-(1-Carboxyvinyl)-3-phosphoshikimate | cytoplasm | - | aroA [b0908] | -
chorismate synthase | 5-O-(1-Carboxyvinyl)-3-phosphoshikimate → chorismate + Phosphate | cytoplasm | 4.2.3.5 | aroC [b2329] | -
anthranilate synthase | chorismate + L-Glutamine → Pyruvate + Anthranilate + H+ + L-Glutamate | cytoplasm | 4.1.3.27 | trpD [b1263] and trpE [b1264] | -
Tryptophanase (L-tryptophan) | H2O + L-Tryptophan ⇌ Pyruvate + Indole + Ammonium | cytoplasm | - | tnaA [b3708] | -
tryptophan synthase (indole) | Indole + L-Serine → H2O + L-Tryptophan | cytoplasm | - | trpA [b1260] and trpB [b1261] | -
anthranilate phosphoribosyltransferase | Anthranilate + 5-Phospho-alpha-D-ribose 1-diphosphate → N-(5-Phospho-D-ribosyl)anthranilate + Diphosphate | cytoplasm | 2.4.2.18 | trpD [b1263] | -
phosphoribosylanthranilate isomerase (irreversible) | N-(5-Phospho-D-ribosyl)anthranilate → 1-(2-Carboxyphenylamino)-1-deoxy-D-ribulose 5-phosphate | cytoplasm | - | trpC [b1262] | -
indole-3-glycerol-phosphate synthase | H+ + 1-(2-Carboxyphenylamino)-1-deoxy-D-ribulose 5-phosphate → H2O + CO2 + C'-(3-Indolyl)-glycerol 3-phosphate | cytoplasm | 4.1.1.48 | trpC [b1262] | -
tryptophan synthase (indoleglycerol phosphate) | C'-(3-Indolyl)-glycerol 3-phosphate → Indole + Glyceraldehyde 3-phosphate | cytoplasm | 4.1.2.8, 4.2.1.20 | trpA [b1260] and trpB [b1261] | -
tryptophan synthase (indoleglycerol phosphate) | L-Serine + C'-(3-Indolyl)-glycerol 3-phosphate → H2O + L-Tryptophan + Glyceraldehyde 3-phosphate | cytoplasm | 4.2.1.20 | trpA [b1260] and trpB [b1261] | -
acetyl-CoA:anthranilate acetyltransferase | Anthranilate + Acetyl-CoA → N-Acetylanthranilate + CoA | cytoplasm | - | nhoA [b1463] | -
phenylalanine transaminase | 2-Oxoglutarate + L-Phenylalanine ⇌ Phenylpyruvate + L-Glutamate | cytoplasm | 2.6.1.1, 2.6.1.5, 2.6.1.57 | tyrB [b4054] or aspC [b0928] or ilvE [b3770] | -
tyrosine transaminase | 2-Oxoglutarate + L-Tyrosine ⇌ L-Glutamate + 3-(4-Hydroxyphenyl)pyruvate | cytoplasm | - | tyrB [b4054] or aspC [b0928] or ilvE [b3770] | -
chorismate mutase | chorismate → Prephenate | cytoplasm | 5.4.99.5 | pheA [b2599] or tyrA [b2600] | -
prephenate dehydratase | H+ + Prephenate → H2O + CO2 + Phenylpyruvate | cytoplasm | 4.2.1.51, 4.2.1.91 | pheA [b2599] | -
prephenate dehydrogenase | Prephenate + NAD+ → CO2 + 3-(4-Hydroxyphenyl)pyruvate + NADH | cytoplasm | 1.3.1.12 | tyrA [b2600] | -
phospho-L-tyrosine phosphatase (periplasmic) | H2O + Phosphotyrosine → Phosphate + L-Tyrosine | peroxisome | - | aphA [b4055] | -
Quinate dehydrogenase (NADP) | NADP+ + Quinate → 2 H+ + 3-Dehydroquinate + NADPH | cytoplasm | - | ydiB [b1692] | -

Subsystem: Tyrosine, Tryptophan, and Phenylalanine Metabolism